One subsystem of SRR9206407.asm1 (Gibbons-Lab/2021_microbiome_course_data), a genome-scale metabolic model of an organism or community that the file does not name: 4 reactions and 2 genes.
The model file names no subsystems; reactions are grouped by the subsystem or pathway that their identifiers have in BiGG, VMH, KEGG or MetaCyc, so a group may be only a fragment of its pathway.

1. Alpha-glucuronidase, de-branching xylan
   H2O + Xylan (4 backbone units, 1 glcur side chain) ⇌ D-Glucuronate + Xylotetraose  (cytosol)

2. Exo-xylosidase
   3 H2O + Xylotetraose ⇌ 4 D-Xylose  (cytosol)
   Genes: k141_17_62 or k141_61_19

3. Exo-xylosidase
   2 H2O + Xylotriose ⇌ 3 D-Xylose  (cytosol)
   Genes: k141_17_62 or k141_61_19

4. Exo-xylosidase
   H2O + Xylobiose ⇌ 2 D-Xylose  (cytosol)
   Genes: k141_17_62 or k141_61_19

Subsystem: Xylan Metabolism